One subsystem of Andres (Talon-Jost/SynCom), a genome-scale metabolic model of an organism or community that the file does not name: 5 reactions and 2 genes.

reaction | equation | compartment | EC | gene rule | PMID
ATP:cob(I)yrinic acid-a,c-diamide Cobeta-adenosyltransferase | ATP + Cob(I)yrinate diamide <=> Triphosphate + Adenosyl cobyrinate diamide | cytosol | 2.5.1.17 | gnl_DSMZ_unitig_0_quiver_consensus_5095765_5095157 | -
ATP:cobinamide Cobeta-adenosyltransferase | ATP + Cobinamide <=> Triphosphate + Adenosyl cobinamide | cytosol | 2.5.1.17 | gnl_DSMZ_unitig_0_quiver_consensus_5095765_5095157 | -
ATP:cob(I)alamin Co-beta-adenosyltransferase | ATP + Cbl <=> Triphosphate + Calomide | cytosol | 2.5.1.17 | gnl_DSMZ_unitig_0_quiver_consensus_5095765_5095157 | -
[methionine | NADP + 2 S-Adenosyl-homocysteine + 2 [Methionine synthase]-methylcob(I)alamin => H+ + NADPH + 2 S-Adenosyl-L-methionine + 2 [Methionine synthase]-cob(I)alamin | cytosol | 1.16.1.8, 2.1.1.135 | gnl_DSMZ_unitig_0_quiver_consensus_996629_995235 | -
cob(I)alamin adenosyltransferase | H2O + ATP + Cbl => PPi + Phosphate + H+ + Calomide | cytosol | 2.5.1.17 | gnl_DSMZ_unitig_0_quiver_consensus_5095765_5095157 | -

Subsystem: cobalamin salvage (eukaryotic)